One subsystem of Achromobacter xylosoxidans GCA_001299095.1 (cristalzucsd/Achromobacter_xylosoxidans), a genome-scale metabolic model of Achromobacter xylosoxidans: 5 reactions and 5 genes.
The model file names no subsystems; reactions are grouped by the subsystem or pathway that their identifiers have in BiGG, VMH, KEGG or MetaCyc, so a group may be only a fragment of its pathway.

1. Glycerate kinase, EC 2.7.1.31
   ATP + (R)-Glycerate -> H+ + 3-Phospho-D-glycerate + ADP  (cytoplasm)
   Genes: G_CUI31072__46__1 [CUI31072.1]

2. Dehydroglycine Hydratase
   H+ + Dehydroglycine + H2O -> Glyoxylate + Ammonium  (cytoplasm)
   Genes: G_CUI29683__46__1 [CUI29683.1]

3. Glyoxalate carboligase, EC 4.1.1.47
   H+ + 2 Glyoxylate -> 2-Hydroxy-3-oxopropanoate + CO2  (cytoplasm)
   Genes: G_CUJ06624__46__1 [CUJ06624.1]

4. Glycolate dehydrogenase (NAD), EC 1.1.1.79, 1.1.1.26, 1.1.1.29
   H+ + Glyoxylate + NADH -> Glycolate + NAD+  (cytoplasm)
   Genes: G_CUJ17995__46__1 [CUJ17995.1] or G_CUI29418__46__1 [CUI29418.1]

5. Glycolate dehydrogenase (NADP), EC 1.1.1.79
   H+ + Glyoxylate + NADPH -> Glycolate + NADP+  (cytoplasm)
   Genes: G_CUJ17995__46__1 [CUJ17995.1] or G_CUI29418__46__1 [CUI29418.1]

Subsystem: Glyoxylate Metabolism